AGORA2 Escherichia coli KTE89: Galactose metabolism
Organism: Escherichia coli KTE89
15 reactions and 22 genes.

reaction | equation | compartment | EC | gene rule | PMID
galactose-6-phosphate isomerase | 6-Phospho-D-galactose <-> D-Tagatose 6-phosphate | cytosol | 5.3.1.26 | WP_000151721.1 or A1W9_RS00700 | -
Galactitol-1-phosphate dehydrogenase | Galactitol 1-phosphate + NAD+ <-> H+ + NADH + D-Tagatose 6-phosphate | cytosol | 1.1.1.251 | (WP_000844241.1 or A1W9_RS13275) or (A1W9_RS13275 or WP_000844241.1) | -
galactonate dehydratase | D-Galactonate -> 2-Dehydro-3-deoxy-D-galactonate + H2O | cytosol | 4.2.1.6 | A1W9_RS04870 or A1W9_RS04870 | -
2-dehydro-3-deoxygalactonokinase | 2-Dehydro-3-deoxy-D-galactonate + ATP -> 2-Dehydro-3-deoxy-D-galactonate 6-phosphate + ADP + H+ | cytosol | 2.7.1.58 | A1W9_RS04115 or A1W9_RS04860 | -
2-dehydro-3-deoxy-6-phosphogalactonate aldolase | 2-Dehydro-3-deoxy-D-galactonate 6-phosphate <-> Glyceraldehyde 3-phosphate + Pyruvate | cytosol | 4.1.2.21 | (A1W9_RS04865 or A1W9_RS04120) or A1W9_RS07980 | -
Tagatose-bisphosphate aldolase | D-Tagatose 1,6-biphosphate <-> Dihydroxyacetone phosphate + Glyceraldehyde 3-phosphate | cytosol | 4.1.2.40 | A1W9_RS07620 | -
galactitol-1-phosphate:NAD+ oxidoreductase | Galactitol 1-phosphate + NAD+ <-> L-Tagatose 6-phosphate + NADH | cytosol | - | WP_000844241.1 or A1W9_RS13275 | -
3-Ketolactose galactohydrolase | 3-Ketolactose + H2O <-> 3-Keto-beta-D-galactose + beta D-glucose | cytosol | - | A1W9_RS22260 | -
b-galactosidase | H2O + Lactose -> D-Galactose + D-glucose | cytosol | 3.2.1.23 | A1W9_RS22260 or A1W9_RS22260 | -
Galactokinase | ATP + D-Galactose -> ADP + D-galactopyranose 1-phosphate + H+ | cytosol | 2.7.1.6 | WP_000053414.1 or A1W9_RS20270 | -
Galactose-1-Phosphate Uridylyltransferase | D-galactopyranose 1-phosphate + H+ + UTP <-> Diphosphate + UDP-D-galactose(2-) | cytosol | 2.7.7.10, 2.7.7.64 | A1W9_RS20265 or WP_000191520.1 | -
UDPglucose 4-Epimerase | UDPglucose <-> UDP-D-galactose(2-) | cytosol | 5.1.3.2 | WP_001265443.1 or A1W9_RS20260 | -
UDPglucose-Hexose-1-Phosphate Uridylyltransferase | D-galactopyranose 1-phosphate + UDPglucose <-> D-Glucose 1-phosphate + UDP-D-galactose(2-) | cytosol | 2.7.7.12 | - | -
UTP-Glucose-1-Phosphate Uridylyltransferase | D-Glucose 1-phosphate + H+ + UTP <-> Diphosphate + UDPglucose | cytosol | 2.7.7.9 | A1W9_RS17425 or WP_000718995.1 or A1W9_RS13485 | -
1,4-Lactone hydroxyacylhydrolase | 1,4-Lactone + H2O <-> 4-Hydroxyacid + H+ | cytosol | - | WP_000635528.1 | -